Nucleotide Salvage Pathway in Streptococcus thermophilus
Subsystem of Streptococcus_thermophilus_LMG18311_basic (SystemsBioinformatics/pub-data), a genome-scale metabolic model of Streptococcus thermophilus. It holds 59 reactions.
The model file names no subsystems; reactions are grouped by the subsystem or pathway that their identifiers have in BiGG, VMH, KEGG or MetaCyc, so a group may be only a fragment of its pathway.

- ATP + CMP <-> ADP + CDP in the cytosol. cytidylate kinase CMP (EC 2.7.4.14, 2.7.4.25), no gene assigned.
- CDP + ATP <-> ADP + CTP in the cytosol. nucleoside diphosphate kinase ATPCDP (EC 2.7.4.6), no gene assigned.
- CTP + Reduced thioredoxin -> H2O + dCTP + Oxidized thioredoxin in the cytosol. ribonucleoside triphosphate reductase CTP (EC 1.17.4.2), no gene assigned.
- dCDP + ATP <-> ADP + dCTP in the cytosol. nucleoside diphosphate kinase ATPdCDP (EC 2.7.4.6), no gene assigned.
- CDP + Reduced thioredoxin -> H2O + dCDP + Oxidized thioredoxin in the cytosol. ribonucleoside diphosphate reductase CDP (EC 1.17.4.1), no gene assigned.
- ATP + dCMP <-> ADP + dCDP in the cytosol. cytidylate kinase dCMP (EC 2.7.4.13, 2.7.4.14, 2.7.4.25), no gene assigned.
- H2O + dGMP -> Phosphate + Deoxyguanosine in the cytosol. 5 nucleotidase dGMP (EC 3.1.3.5, 3.1.3.89), no gene assigned.
- Phosphate + Deoxyguanosine <-> Guanine + 2 Deoxy D ribose 1 phosphate in the cytosol. purine nucleoside phosphorylase Deoxyguanosine (EC 2.4.2.1, 2.4.2.4), no gene assigned.
- Deoxyuridine + Phosphate <-> Uracil + 2 Deoxy D ribose 1 phosphate in the cytosol. purine nucleoside phosphatase deoxyuridine (EC 2.4.2.1, 2.4.2.2, 2.4.2.3), no gene assigned.
- Phosphate + Deoxyadenosine <-> Adenine + 2 Deoxy D ribose 1 phosphate in the cytosol. purine nucleoside phosphorylase Deoxyadenosine (EC 2.4.2.1), no gene assigned.
- Deoxyinosine + Phosphate <-> Hypoxanthine + 2 Deoxy D ribose 1 phosphate in the cytosol. purine nucleoside phosphorylase Deoxyinosine (EC 2.4.2.1, 2.4.2.4), no gene assigned.
- Phosphate + Inosine <-> Hypoxanthine + alpha D Ribose 1 phosphate in the cytosol. purine nucleoside phosphorylase Inosine (EC 2.4.2.1, 2.4.2.15), no gene assigned.
- 5 Phospho alpha D ribose 1 diphosphate + Hypoxanthine -> Diphosphate + IMP in the cytosol. hypoxanthine phosphoribosyltransferase Hypoxanthine (EC 2.4.2.8), no gene assigned.
- H2O + IMP -> Phosphate + Inosine in the cytosol. 5 nucleotidase IMP (EC 3.1.3.5, 3.1.3.99), no gene assigned.
- Phosphate + Guanosine <-> Guanine + alpha D Ribose 1 phosphate in the cytosol. purine nucleoside phosphorylase Guanosine (EC 2.4.2.1, 2.4.2.15), no gene assigned.
- Guanine + 5 Phospho alpha D ribose 1 diphosphate -> Diphosphate + GMP in the cytosol. guanine phosphoribosyltransferase (EC 2.4.2.22, 2.4.2.7, 2.4.2.8), no gene assigned.
- GMP + ATP <-> ADP + GDP in the cytosol. guanylate kinase GMPATP (EC 2.7.4.8), no gene assigned.
- H2O + GMP -> Guanosine + Phosphate in the cytosol. 5 nucleotidase GMP (EC 3.1.3.5), no gene assigned.
- Phosphate + Xanthosine <-> alpha D Ribose 1 phosphate + Xanthine in the cytosol. purine nucleoside phosphorylase Xanthosine (EC 2.4.2.-, 2.4.2.1), no gene assigned.
- Phosphate + Adenosine <-> alpha D Ribose 1 phosphate + Adenine in the cytosol. purine nucleoside phosphorylase Adenosine (EC 2.4.2.1), no gene assigned.
- 5 Phospho alpha D ribose 1 diphosphate + Adenine -> Diphosphate + AMP in the cytosol. adenine phosphoribosyltransferase (EC 2.4.2.7, 2.4.2.8), no gene assigned.
- 5 Phospho alpha D ribose 1 diphosphate + Xanthine -> Diphosphate + Xanthosine 5 phosphate in the cytosol. xanthine phosphoribosyltransferase (EC 2.4.2.22, 2.4.2.8), no gene assigned.
- H2O + Xanthosine 5 phosphate -> Phosphate + Xanthosine in the cytosol. 5 nucleotidase XMP (EC 3.1.3.5), no gene assigned.
- 5 Phospho alpha D ribose 1 diphosphate + Uracil -> Diphosphate + UMP in the cytosol. uracil phosphoribosyltransferase (EC 2.4.2.9), no gene assigned.
- H2O + UMP -> Phosphate + Uridine in the cytosol. 5 nucleotidase UMP (EC 3.1.3.5), no gene assigned.
- Uridine + ATP -> ADP + H + UMP in the cytosol. uridine kinase ATPUridine (EC 2.7.1.213, 2.7.1.48), no gene assigned.
- Uridine + GTP -> H + UMP + GDP in the cytosol. uridine kinase GTPUridine (EC 2.7.1.48), no gene assigned.
- H2O + CMP -> Phosphate + Cytidine in the cytosol. 5 nucleotidase CMP (EC 3.1.3.5, 3.1.3.91), no gene assigned.
- H2O + H + Cytidine -> Uridine + Ammonium in the cytosol. cytidine deaminase (EC 3.5.4.5), no gene assigned.
- ATP + Cytidine -> ADP + H + CMP in the cytosol. cytidine kinase ATP (EC 2.7.1.213, 2.7.1.48), no gene assigned.
- Cytidine + GTP -> GDP + H + CMP in the cytosol. cytidine kinase GTP (EC 2.7.1.213, 2.7.1.48), no gene assigned.
- H2O + AMP -> Phosphate + Adenosine in the cytosol. 5 nucleotidase AMP (EC 3.1.3.5), no gene assigned.
- H2O + H + Adenosine -> Inosine + Ammonium in the cytosol. Adenosine deaminase (EC 3.5.4.4), no gene assigned.
- H2O + dAMP -> Phosphate + Deoxyadenosine in the cytosol. 5 nucleotidase dAMP (EC 3.1.3.5, 3.1.3.89), no gene assigned.
- H2O + H + Deoxyadenosine -> Deoxyinosine + Ammonium in the cytosol. Deoxyadenosine deaminase (EC 3.5.4.4), no gene assigned.
- H2O + dCMP -> Phosphate + Deoxycytidine in the cytosol. 5 nucleotidase dCMP (EC 3.1.3.5, 3.1.3.89), no gene assigned.
- H2O + H + Deoxycytidine -> Deoxyuridine + Ammonium in the cytosol. deoxycytidine deaminase (EC 3.5.4.5), no gene assigned.
- Deoxyuridine + ATP -> dUMP + H + ADP in the cytosol. deoxyuridine kinase ATPDeoxyuridine (EC 2.7.1.145, 2.7.1.21), no gene assigned.
- dUMP + 5 10 Methylenetetrahydrofolate -> dTMP + 7 8 Dihydrofolate in the cytosol. thymidylate synthase (EC 2.1.1.45), no gene assigned.
- ATP + dTMP <-> ADP + dTDP in the cytosol. dTMP kinase (EC 2.7.4.12, 2.7.4.13, 2.7.4.9), no gene assigned.
- dTDP + ATP <-> ADP + dTTP in the cytosol. nucleoside diphosphate kinase ATPdTDP (EC 2.7.4.6), no gene assigned.
- H2O + dTMP -> Phosphate + Thymidine in the cytosol. 5 nucleotidase dTMP (EC 3.1.3.35, 3.1.3.5, 3.1.3.89), no gene assigned.
- Thymidine + ATP -> ADP + H + dTMP in the cytosol. thymidine kinase ATPthymidine (EC 2.7.1.145, 2.7.1.21), no gene assigned.
- dUMP + H2O -> Deoxyuridine + Phosphate in the cytosol. 5 nucleotidase dUMP (EC 3.1.3.5, 3.1.3.89), no gene assigned.
- UDP + ATP <-> UTP + ADP in the cytosol. nucleoside diphosphate kinase ATPUDP (EC 2.7.4.6), no gene assigned.
- UTP + Reduced thioredoxin -> H2O + Oxidized thioredoxin + dUTP in the cytosol. ribonucleoside triphosphate reductase UTP (EC 1.17.4.2), no gene assigned.
- H2O + dUTP -> dUMP + Diphosphate + H in the cytosol. dUTP diphosphatase (EC 3.6.1.-, 3.6.1.23, 3.6.1.9), no gene assigned.
- dUDP + ATP <-> ADP + dUTP in the cytosol. nucleoside diphosphate kinase ATPdUDP (EC 2.7.4.6), no gene assigned.
- ATP + GDP <-> ADP + GTP in the cytosol. nucleoside diphosphate kinase ATPGDP (EC 2.7.4.6), no gene assigned.
- Reduced thioredoxin + GTP -> H2O + Oxidized thioredoxin + dGTP in the cytosol. ribonucleoside triphosphate reductase GTP (EC 1.17.4.2), no gene assigned.
- ATP + dGDP <-> ADP + dGTP in the cytosol. nucleoside diphosphate kinase ATPdGDP (EC 2.7.4.6), no gene assigned.
- Reduced thioredoxin + ATP -> H2O + Oxidized thioredoxin + dATP in the cytosol. ribonucleoside triphosphate reductase ATP (EC 1.17.4.2), no gene assigned.
- ATP + dADP <-> ADP + dATP in the cytosol. nucleoside diphosphate kinase ATPdADP (EC 2.7.4.6), no gene assigned.
- Reduced thioredoxin + ADP -> H2O + Oxidized thioredoxin + dADP in the cytosol. ribonucleoside diphosphate reductase ADP (EC 1.17.4.1), no gene assigned.
- ATP + AMP <-> 2 ADP in the cytosol. adenylate kinase (EC 2.7.4.3), no gene assigned.
- Reduced thioredoxin + GDP -> H2O + Oxidized thioredoxin + dGDP in the cytosol. ribonucleoside diphosphate reductase GDP (EC 1.17.4.1), no gene assigned.
- H2O + Cytosine + H -> Uracil + Ammonium in the cytosol. Cytosine deaminase (EC 3.5.4.1), no gene assigned.
- H2O + ADPribose -> alpha D Ribose 5 phosphate + 2 H + AMP in the cytosol. ADPribose diphosphatase (EC 3.6.1.13), no gene assigned.
- UDP + Reduced thioredoxin -> H2O + Oxidized thioredoxin + dUDP in the cytosol. ribonucleoside diphosphate reductase UDP (EC 1.17.4.1), no gene assigned.